Lactobacillus fermentum strain S13 (Tjmoutinho/Lactobacillus): Geraniol degradation
Organism: Limosilactobacillus fermentum
4 reactions and 2 genes.
The model file names no subsystems; reactions are grouped by the subsystem or pathway that their identifiers have in BiGG, VMH, KEGG or MetaCyc, so a group may be only a fragment of its pathway.

1. rxn07875 (rxn07875_c), EC 1.2.1.-, 1.2.1.86
   H2O + NAD + Geranial <-> NADH + 2 H+ + Geranic acid  (cytosol)
   Genes: 1613_._138_._peg_._201

2. rxn07876 (rxn07876_c), EC 1.2.1.-
   H2O + NAD + (R)-(+)-Citronellal <-> NADH + 2 H+ + Citronellate  (cytosol)
   Genes: 1613_._138_._peg_._201

3. rxn07885 (rxn07885_c), EC 1.2.1.-
   H2O + NAD + (S)-(-)-Citronellal <-> NADH + 2 H+ + Citronellate  (cytosol)
   Genes: 1613_._138_._peg_._201

4. 3-hydroxy-5-methylhex-4-enoyl-CoA:NAD+ oxidoreductase (rxn07883_c), EC 1.1.1.35
   NAD + 3-Hydroxy-5-methylhex-4-enoyl-CoA <-> NADH + H+ + 5-Methyl-3-oxo-4-hexenoyl-CoA  (cytosol)
   Genes: 1613_._138_._peg_._541